tetrahydrofolatebiosynthesisI in an organism or community that the file does not name
Subsystem of PlantCoreMetabolism v1.3.0 (NAMlab/PlantEd), a genome-scale metabolic model of an organism or community that the file does not name. It holds 3 reactions.

reaction | equation | compartment | EC | gene rule | PMID
METHENYLTHFCYCLOHYDRO_RXN_c_root: METHENYLTHFCYCLOHYDRO-RXN:Methenyltetrahydrofolate cyclohydrolase | 5-10-METHENYL-THF + H2O => H+ + 10-FORMYL-THF | cytoplasm | 3.5.4.9 | - | -
METHENYLTHFCYCLOHYDRO_RXN_c_stem: METHENYLTHFCYCLOHYDRO-RXN:Methenyltetrahydrofolate cyclohydrolase | 5-10-METHENYL-THF + H2O => H+ + 10-FORMYL-THF | cytoplasm | 3.5.4.9 | - | -
METHENYLTHFCYCLOHYDRO_RXN_c_leaf: METHENYLTHFCYCLOHYDRO-RXN:Methenyltetrahydrofolate cyclohydrolase | 5-10-METHENYL-THF + H2O => H+ + 10-FORMYL-THF | cytoplasm | 3.5.4.9 | - | -